De Novo Triacylglycerol Biosynthesis TG(16:0/18:0/18:3(6Z,9Z,12Z)) (SMP0017682, PW018557)

Organism: Homo sapiens
Category: Metabolic

Description:
A triglyceride (TG, triacylglycerol, TAG, or triacylglyceride) is an ester derived from glycerol and three fatty acids. Triglycerides are the main constituents of body fat in humans and other animals, as well as vegetable fat. They are also present in the blood to enable the bidirectional transference of adipose fat and blood glucose from the liver, and are a major component of human skin oils. (Wikipedia) De novo biosynthesis of triglycerides is also known as the phosphatidic acid pathway, and it is mainly associated with the liver and adipose tissue. All membrane-localized enzymes are coloured dark green in the image. First, dihydroxyacetone phosphate (or glycerone phosphate) from glycolysis is used by the cytosolic enzyme glycerol-3-phosphate dehydrogenase [NAD(+)] to synthesize sn-glycerol 3-phosphate. Second, the mitochondrial outer membrane enzyme glycerol-3-phosphate acyltransferase esterifies an acyl-group to the sn-1 position of sn-glycerol 3-phosphate to form 1-acyl-sn-glycerol 3-phosphate (lysophosphatidic acid or LPA). The next three steps are localized to the endoplasmic reticulum membrane. The enzyme 1-acyl-sn-glycerol-3-phosphate acyltransferase converts LPA into phosphatidic acid (1,2-diacyl-sn-glycerol 3-phosphate) by esterifying an acyl-group to the sn-2 position of the glycerol backbone. Next, magnesium-dependent phosphatidate phosphatase catalyzes the conversion of phosphatidic acid into diacylglycerol. Last, the enzyme diacylglycerol O-acyltransferase synthesizes triacylglycerol from diacylglycerol and a fatty acyl-CoA.

Proteins:
1-acyl-sn-glycerol-3-phosphate acyltransferase alpha (AGPAT1, Q99943); Diacylglycerol O-acyltransferase 1 (DGAT1, O75907); Glycerol-3-phosphate acyltransferase 1, mitochondrial (GPAM, Q9HCL2); Glycerol-3-phosphate dehydrogenase [NAD(+)], cytoplasmic (GPD1, P21695); Phosphatidate phosphatase LPIN1 (LPIN1, Q14693)

Metabolites:
Coenzyme A; DG(16:0/18:0/0:0); Dihydroxyacetone phosphate; Glycerol 3-phosphate; Hydrogen Ion; LPA(16:0/0:0); NAD; NADH; PA(16:0/18:0); Palmityl-CoA; Phosphate; Stearoyl-CoA; TG(16:0/18:0/18:3(6Z,9Z,12Z)); Water; gamma-Linolenoyl-CoA

Reactions and transport:
1. NADH + Dihydroxyacetone phosphate + Hydrogen Ion => NAD + Glycerol 3-phosphate; enzyme: Glycerol-3-phosphate dehydrogenase [NAD(+)], cytoplasmic (GPD1)
2. Palmityl-CoA + Glycerol 3-phosphate => Coenzyme A + LPA(16:0/0:0); enzyme: Glycerol-3-phosphate acyltransferase 1, mitochondrial (GPAM)
3. Stearoyl-CoA + LPA(16:0/0:0) => Coenzyme A + PA(16:0/18:0); enzyme: 1-acyl-sn-glycerol-3-phosphate acyltransferase alpha (AGPAT1)
4. Water + PA(16:0/18:0) => DG(16:0/18:0/0:0) + Phosphate; enzyme: Phosphatidate phosphatase LPIN1 (LPIN1)
5. DG(16:0/18:0/0:0) + gamma-Linolenoyl-CoA => Coenzyme A + TG(16:0/18:0/18:3(6Z,9Z,12Z)); enzyme: Diacylglycerol O-acyltransferase 1 (DGAT1)

Linked pathways:
Glycolysis via Dihydroxyacetone phosphate

References:
PMID 18238778, PMID 21873652, PMID 16214399, PMID 8944226, PMID 24549054, PMID 7772607, PMID 14702039, PMID 17974005